Cysteine and methionine metabolism in Clostridium sp. CAG:594
Subsystem of 1262826.0 (lanl/friendlyNets), a genome-scale metabolic model of Clostridium sp. CAG:594. It holds 4 reactions and 1 gene.
The model file names no subsystems; reactions are grouped by the subsystem or pathway that their identifiers have in BiGG, VMH, KEGG or MetaCyc, so a group may be only a fragment of its pathway.

reaction | equation | compartment | EC | gene rule | PMID
acetyl-CoA:L-serine O-acetyltransferase | Acetyl-CoA + L-Serine => CoA + O-Acetyl-L-serine | cytosol | 2.3.1.30 | CDA79828.1 | -
ATP:L-methionine S-adenosyltransferase | H2O + ATP + L-Methionine => Phosphate + PPi + S-Adenosyl-L-methionine + H+ | cytosol | 2.5.1.6 | - | -
L-cysteine:2-oxoglutarate aminotransferase | 2-Oxoglutarate + L-Cysteine => D-Glutamate + Mercaptopyruvate | cytosol | 2.6.1.1 | - | -
3-Mercaptopyruvate:cyanide sulfurtransferase | Mercaptopyruvate + Sulfite => H2S2O3 + Pyruvate | cytosol | 2.8.1.2 | - | -